# Lysine degradation - Hydrogenophaga sp. YM1
KEGG pathway hyy00310
Organism: Hydrogenophaga sp. YM1 (Prokaryotes > Bacteria > Betaproteobacteria > Hydrogenophaga)
Genes are placed on KEGG's reference pathway by orthology. The organism may not use every step.
Class: Metabolism > Amino acid metabolism

Lysine degradation, bacteria, L-lysine => glutarate => succinate/acetyl-CoA (module M00957, partly present)
(1) L-Lysine => 5-Aminopentanamide. L-Lysine + Oxygen <=> 5-Aminopentanamide + CO2 + H2O (R00449, EC 1.13.12.2). Catalysed by lysine 2-monooxygenase: JNX00_01725.
(2) 5-Aminopentanamide => 5-Aminopentanoate. 5-Aminopentanamide + H2O <=> 5-Aminopentanoate + Ammonia (R02273, EC 3.5.1.30). Catalysed by 5-aminopentanamidase: JNX00_01720.
(3) 5-Aminopentanoate <=> 5-Oxopentanoate. Reaction R02274. No gene is listed for this step.
(4) 5-Oxopentanoate <=> Glutarate. 5-Oxopentanoate + NAD+ + H2O <=> Glutarate + NADH + H+ (R02401, EC 1.2.1.20). Catalysed by succinate-semialdehyde dehydrogenase / glutarate-semialdehyde dehydrogenase: JNX00_00455, JNX00_08665, JNX00_19850, JNX00_20200.
(5) Glutarate + 2-Oxoglutarate => (S)-2-Hydroxyglutarate + Succinate. Reaction R12216. No gene is listed for this step.
(6) (S)-2-Hydroxyglutarate => 2-Oxoglutarate. Reaction R12217. No gene is listed for this step.
(7) From the product of step 4: Glutarate => Glutaryl-CoA. Glutarate + Succinyl-CoA <=> Glutaryl-CoA + Succinate (R13035, EC 2.8.3.-). Catalysed by glutaryl-CoA transferase: JNX00_20945.
(8) Glutaryl-CoA => Crotonoyl-CoA. Glutaryl-CoA + Electron-transferring flavoprotein <=> Crotonoyl-CoA + Reduced electron-transferring flavoprotein + CO2 (R02488, EC 1.3.8.6). Catalysed by glutaryl-CoA dehydrogenase: JNX00_06380.
(9) Crotonoyl-CoA => (S)-3-Hydroxybutanoyl-CoA. (S)-3-Hydroxybutanoyl-CoA <=> Crotonoyl-CoA + H2O (R03026, EC 4.2.1.17). Catalysed by enoyl-CoA hydratase: JNX00_17030, JNX00_17780; 3-hydroxyacyl-CoA dehydrogenase / enoyl-CoA hydratase / 3-hydroxybutyryl-CoA epimerase: JNX00_13425.
(10) (S)-3-Hydroxybutanoyl-CoA <=> Acetoacetyl-CoA. (S)-3-Hydroxybutanoyl-CoA + NAD+ <=> Acetoacetyl-CoA + NADH + H+ (R01975, EC 1.1.1.35). Catalysed by 3-hydroxyacyl-CoA dehydrogenase / enoyl-CoA hydratase / 3-hydroxybutyryl-CoA epimerase: JNX00_13425.
(11) Acetoacetyl-CoA => Acetyl-CoA. 2 Acetyl-CoA <=> CoA + Acetoacetyl-CoA (R00238, EC 2.3.1.9). Catalysed by acetyl-CoA C-acetyltransferase: JNX00_02810, JNX00_07775, JNX00_12765, JNX00_13420, JNX00_14880, JNX00_20370, JNX00_20620, JNX00_20680.

Further reactions
* D-Lysine <=> 6-Amino-2-oxohexanoate (R13034). Catalysed by D-lysine oxidase: JNX00_11155.
* Delta1-Piperideine-2-carboxylate => L-Pipecolate. L-Pipecolate + NADP+ <=> Delta1-Piperideine-2-carboxylate + NADPH + H+ (R02203, EC 1.5.1.1). Catalysed by 1-piperideine-2-carboxylate/1-pyrroline-2-carboxylate reductase [NAD(P)H]: JNX00_20310.
* L-Pipecolate => (S)-2,3,4,5-Tetrahydropyridine-2-carboxylate. (S)-2,3,4,5-Tetrahydropyridine-2-carboxylate <=> L-Pipecolate (R08414). Catalysed by L-pipecolate oxidase: JNX00_06585.
* [Dihydrolipoyllysine-residue succinyltransferase] S-glutaryldihydrolipoyllysine => Glutaryl-CoA. Glutaryl-CoA + Enzyme N6-(dihydrolipoyl)lysine <=> CoA + [Dihydrolipoyllysine-residue succinyltransferase] S-glutaryldihydrolipoyllysine (R02571, EC 2.3.1.61). Catalysed by 2-oxoglutarate dehydrogenase E2 component (dihydrolipoamide succinyltransferase): odhB (JNX00_13630).
* Enzyme N6-(dihydrolipoyl)lysine => Enzyme N6-(lipoyl)lysine. Enzyme N6-(dihydrolipoyl)lysine + NAD+ <=> Enzyme N6-(lipoyl)lysine + NADH + H+ (R07618, EC 1.8.1.4). Catalysed by dihydrolipoyl dehydrogenase: lpdA (JNX00_13625), lpdA (JNX00_13735).
* D-Lysine <=> 6-Amino-2-oxohexanoate. D-Lysine + 2-Oxo acid <=> 6-Amino-2-oxohexanoate + D-Amino acid (R02851, EC 2.6.1.21). Catalysed by D-alanine transaminase: JNX00_20845.
* Delta1-Piperideine-2-carboxylate => L-Pipecolate. L-Pipecolate + NAD+ <=> Delta1-Piperideine-2-carboxylate + NADH + H+ (R02201, EC 1.5.1.1). Catalysed by 1-piperideine-2-carboxylate/1-pyrroline-2-carboxylate reductase [NAD(P)H]: JNX00_20310.
* 4-Trimethylammoniobutanal => 4-Trimethylammoniobutanoate. 4-Trimethylammoniobutanal + NAD+ + H2O <=> 4-Trimethylammoniobutanoate + NADH + H+ (R03283, EC 1.2.1.3). Catalysed by aldehyde dehydrogenase (NAD+): JNX00_01630, JNX00_09625.
